Lahtvee2016 - Automatically generated model for S. cerevisiae - osmo400_2 (BioModels MODEL1511100013): Glycolysis / Gluconeogenesis
Organism: Saccharomyces cerevisiae
16 reactions.

- ATP + alpha-D-glucose => ADP + alpha-D-glucose 6-phosphate in the cytosol. Glucokinase GLK1 (EC 2.7.1.2), no gene assigned.
- alpha-D-glucose 6-phosphate <=> beta-D-fructofuranose 6-phosphate in the cytosol. Glucose-6-phosphate isomerase (EC 5.3.1.9), no gene assigned.
- ATP + beta-D-fructofuranose 6-phosphate => ADP + beta-D-fructofuranose 1,6-bisphosphate in the cytosol. Phosphofructokinase 1 (EC 2.7.1.11), no gene assigned.
- beta-D-fructofuranose 1,6-bisphosphate <=> D-glyceraldehyde 3-phosphate + glycerone phosphate in the cytosol. Fructose-bisphosphate aldolase (EC 4.1.2.13), no gene assigned.
- NAD(+) + D-glyceraldehyde 3-phosphate + phosphate <=> NADH + 3-phospho-D-glyceroyl phosphate in the cytosol. Glyceraldehyde-3-phosphate dehydrogenase 1 (EC 1.2.1.12), no gene assigned.
- ADP + 3-phospho-D-glyceroyl phosphate <=> ATP + 3-phospho-D-glycerate in the cytosol. Phosphoglycerate kinase (EC 2.7.2.3), no gene assigned.
- 3-phospho-D-glycerate <=> 2-phospho-D-glycerate in the cytosol. Phosphoglycerate mutase 1 (EC 5.4.2.1), no gene assigned.
- 2-phospho-D-glycerate <=> phosphoenolpyruvate + H2O in the cytosol. Enolase 1 (EC 4.2.1.11), no gene assigned.
- ADP + phosphoenolpyruvate <=> ATP + pyruvate in the cytosol. Pyruvate kinase 1 (EC 2.7.1.40), no gene assigned.
- glycerone phosphate <=> D-glyceraldehyde 3-phosphate in the cytosol. Triosephosphate isomerase (EC 5.3.1.1), no gene assigned.
- beta-D-glucose 6-phosphate <=> beta-D-fructofuranose 6-phosphate in the cytosol. Glucose-6-phosphate isomerase (EC 5.3.1.9), no gene assigned.
- alpha-D-glucose 6-phosphate <=> beta-D-glucose 6-phosphate in the cytosol. Glucose-6-phosphate isomerase (EC 5.3.1.9), no gene assigned.
- ATP + alpha-D-mannose => ADP + D-mannose 6-phosphate in the cytosol. Glucokinase GLK1 (EC 2.7.1.2), no gene assigned.
- ATP + D-fructose => ADP + beta-D-fructofuranose 6-phosphate in the cytosol. Hexokinase-1 (EC 2.7.1.1), no gene assigned.
- pyruvate + lipoamide => S-acetyldihydrolipoamide + CO2 in the mitochondria. Pyruvate dehydrogenase E1 component subunit alpha, mitochondrial (EC 1.2.4.1), no gene assigned.
- S-acetyldihydrolipoamide + CoA => acetyl-CoA + dihydrolipoamide in the mitochondria. Dihydrolipoyllysine-residue acetyltransferase component of pyruvate dehydrogenase complex, mitochondrial (EC 2.3.1.12), no gene assigned.